Galactose metabolism in Lacticaseibacillus casei
Subsystem of Lactobacillus casei strain LC5 (Tjmoutinho/Lactobacillus), a genome-scale metabolic model of Lacticaseibacillus casei. It holds 17 reactions and 27 genes.
The model file names no subsystems; reactions are grouped by the subsystem or pathway that their identifiers have in BiGG, VMH, KEGG or MetaCyc, so a group may be only a fragment of its pathway.

1. D-Galactonate hydro-lyase, EC 4.2.1.6
   D-Galactonate → H2O + 2-Dehydro-3-deoxy-D-galactonate  (cytosol)
   Genes: 1582__SBML_DOTcSBML_DOT__peg_._2721 or 1582__SBML_DOTcSBML_DOT__peg_._2721

2. UDPglucose 4-epimerase, EC 5.1.3.2
   UDP-glucose ⇌ UDP-galactose  (cytosol)
   Genes: 1582__SBML_DOTcSBML_DOT__peg_._1970 or 1582__SBML_DOTcSBML_DOT__peg_._600

3. UDP-D-galactopyranose furanomutase, EC 5.4.99.9
   UDP-galactose ⇌ UDP-D-galacto-1,4-furanose  (cytosol)
   Genes: 1582__SBML_DOTcSBML_DOT__peg_._1082 or 1582__SBML_DOTcSBML_DOT__peg_._2014

4. UTP:alpha-D-galactose-1-phosphate uridylyltransferase, EC 2.7.7.10
   UTP + D-Galactose 1-phosphate ⇌ PPi + UDP-galactose  (cytosol)
   Genes: 1582__SBML_DOTcSBML_DOT__peg_._601

5. a-galactosidase (stachyose), EC 3.2.1.22
   H2O + Stachyose → Galactose + Melitose  (cytosol)
   Genes: 1582__SBML_DOTcSBML_DOT__peg_._1003 or 1582__SBML_DOTcSBML_DOT__peg_._2044

6. melibiose galactohydrolase, EC 3.2.1.22
   H2O + Melibiose ⇌ D-Glucose + Galactose  (cytosol)
   Genes: 1582__SBML_DOTcSBML_DOT__peg_._1003 or 1582__SBML_DOTcSBML_DOT__peg_._2044

7. ATP:D-galactose 1-phosphotransferase, EC 2.7.1.6
   ATP + Galactose ⇌ ADP + H+ + D-Galactose 1-phosphate  (cytosol)
   Genes: 1582__SBML_DOTcSBML_DOT__peg_._599

8. Raffinose galactohydrolase, EC 3.2.1.22
   H2O + Melitose → Sucrose + Galactose  (cytosol)
   Genes: 1582__SBML_DOTcSBML_DOT__peg_._1003 or 1582__SBML_DOTcSBML_DOT__peg_._2044

9. sucrose glucohydrolase, EC 3.2.1.10, 3.2.1.20, 3.2.1.48
   H2O + Sucrose → D-Glucose + D-Fructose  (cytosol)
   Genes: 1582__SBML_DOTcSBML_DOT__peg_._2760 or 1582__SBML_DOTcSBML_DOT__peg_._2733 or (1582__SBML_DOTcSBML_DOT__peg_._2688 or 1582__SBML_DOTcSBML_DOT__peg_._2875)

10. Lactose 6-phosphate 6-phosphogalactohydrolase, EC 3.2.1.85
   H2O + Lactose-6-phosphate → beta-D-Glucose + 6-Phospho-D-galactose  (cytosol)
   Genes: 1582__SBML_DOTcSBML_DOT__peg_._296 or 1582__SBML_DOTcSBML_DOT__peg_._596

11. D-Galactose 6-phosphate ketol-isomerase, EC 5.3.1.26
   6-Phospho-D-galactose ⇌ D-Tagatose 6-phosphate  (cytosol)
   Genes: (1582__SBML_DOTcSBML_DOT__peg_._558 or 1582__SBML_DOTcSBML_DOT__peg_._616) or (1582__SBML_DOTcSBML_DOT__peg_._557 or 1582__SBML_DOTcSBML_DOT__peg_._615) or 1582__SBML_DOTcSBML_DOT__peg_._2782

12. UTP:D-Tagatose 6-phosphate 1-phosphotransferase, EC 2.7.1.11
   UTP + D-Tagatose 6-phosphate ⇌ UDP + H+ + D-Tagatose 1,6-biphosphate  (cytosol)
   Genes: 1582__SBML_DOTcSBML_DOT__peg_._1234

13. CTP:D-Tagatose 6-phosphate 1-phosphotransferase, EC 2.7.1.11
   CTP + D-Tagatose 6-phosphate ⇌ H+ + CDP + D-Tagatose 1,6-biphosphate  (cytosol)
   Genes: 1582__SBML_DOTcSBML_DOT__peg_._1234

14. ATP:D-tagatose-6-phosphate 1-phosphotransferase, EC 2.7.1.11, 2.7.1.144, 2.7.1.56
   ATP + D-Tagatose 6-phosphate ⇌ ADP + H+ + D-Tagatose 1,6-biphosphate  (cytosol)
   Genes: ((1582__SBML_DOTcSBML_DOT__peg_._2683 or 1582__SBML_DOTcSBML_DOT__peg_._613) and 1582__SBML_DOTcSBML_DOT__peg_._1370) or 1582__SBML_DOTcSBML_DOT__peg_._1385 or 1582__SBML_DOTcSBML_DOT__peg_._1234 or 1582__SBML_DOTcSBML_DOT__peg_._599

15. ITP:D-Tagatose 6-phosphate 1-phosphotransferase, EC 2.7.1.11
   ITP + D-Tagatose 6-phosphate ⇌ H+ + IDP + D-Tagatose 1,6-biphosphate  (cytosol)
   Genes: 1582__SBML_DOTcSBML_DOT__peg_._1234

16. D-tagatose 1,6-bisphosphate D-glyceraldehyde-3-phosphate-lyase (glycerone-phosphate-forming), EC 4.1.2.40
   D-Tagatose 1,6-biphosphate ⇌ Glycerone-phosphate + Glyceraldehyde3-phosphate  (cytosol)
   Genes: 1582__SBML_DOTcSBML_DOT__peg_._2617 or 1582__SBML_DOTcSBML_DOT__peg_._614

17. rxn03838, EC 3.2.1.22
   H2O + Manninotriose → Galactose + Melibiose  (cytosol)
   Genes: 1582__SBML_DOTcSBML_DOT__peg_._1003 or 1582__SBML_DOTcSBML_DOT__peg_._2044

Genes: 1582__SBML_DOTcSBML_DOT__peg_._1234, 1582__SBML_DOTcSBML_DOT__peg_._2683, 1582__SBML_DOTcSBML_DOT__peg_._613, 1582__SBML_DOTcSBML_DOT__peg_._1370, 1582__SBML_DOTcSBML_DOT__peg_._1385, 1582__SBML_DOTcSBML_DOT__peg_._599, 1582__SBML_DOTcSBML_DOT__peg_._2721, 1582__SBML_DOTcSBML_DOT__peg_._1970, 1582__SBML_DOTcSBML_DOT__peg_._600, 1582__SBML_DOTcSBML_DOT__peg_._2617, 1582__SBML_DOTcSBML_DOT__peg_._614, 1582__SBML_DOTcSBML_DOT__peg_._2760, 1582__SBML_DOTcSBML_DOT__peg_._2733, 1582__SBML_DOTcSBML_DOT__peg_._2688, 1582__SBML_DOTcSBML_DOT__peg_._2875, 1582__SBML_DOTcSBML_DOT__peg_._1082, 1582__SBML_DOTcSBML_DOT__peg_._2014, 1582__SBML_DOTcSBML_DOT__peg_._558, 1582__SBML_DOTcSBML_DOT__peg_._616, 1582__SBML_DOTcSBML_DOT__peg_._557, 1582__SBML_DOTcSBML_DOT__peg_._615, 1582__SBML_DOTcSBML_DOT__peg_._2782, 1582__SBML_DOTcSBML_DOT__peg_._1003, 1582__SBML_DOTcSBML_DOT__peg_._2044, 1582__SBML_DOTcSBML_DOT__peg_._601, 1582__SBML_DOTcSBML_DOT__peg_._296, 1582__SBML_DOTcSBML_DOT__peg_._596